One subsystem of m9-EX_ac_e3.33-deletion_CraContext_Model (extrevaro/e-merlin), a genome-scale metabolic model of Escherichia coli str. K-12 substr. MG1655: 10 reactions and 9 genes.
The model file names no subsystems; reactions are grouped by the subsystem or pathway that their identifiers have in BiGG, VMH, KEGG or MetaCyc, so a group may be only a fragment of its pathway.

1. Phosphoribosylpyrophosphate synthetase, EC 2.7.6.1
   ATP C10H12N5O13P3 + Alpha-D-Ribose 5-phosphate <=> AMP C10H12N5O7P + H+ + 5-Phospho-alpha-D-ribose 1-diphosphate  (cytosol)
   Genes: prs

2. ATP phosphoribosyltransferase, EC 2.4.2.17
   ATP C10H12N5O13P3 + 5-Phospho-alpha-D-ribose 1-diphosphate => Diphosphate + 1-(5-Phosphoribosyl)-ATP  (cytosol)
   Genes: hisG

3. Phosphoribosyl-ATP pyrophosphatase, EC 3.6.1.31
   H2O + 1-(5-Phosphoribosyl)-ATP => H+ + Diphosphate + 1-(5-Phosphoribosyl)-AMP  (cytosol)
   Genes: hisI

4. Phosphoribosyl-AMP cyclohydrolase, EC 3.5.4.19
   H2O + 1-(5-Phosphoribosyl)-AMP => 1-(5-Phosphoribosyl)-5-[(5-phosphoribosylamino)methylideneamino]imidazole-4-carboxamide  (cytosol)
   Genes: hisI

5. 1-(5-phosphoribosyl)-5-[(5-phosphoribosylamino)methylideneamino)imidazole-4-carboxamide isomerase, EC 5.3.1.16
   1-(5-Phosphoribosyl)-5-[(5-phosphoribosylamino)methylideneamino]imidazole-4-carboxamide <=> 5-[(5-phospho-1-deoxyribulos-1-ylamino)methylideneamino]-1-(5-phosphoribosyl)imidazole-4-carboxamide  (cytosol)
   Genes: hisA

6. Imidazole-glycerol-3-phosphate synthase, EC 2.4.2.-, 4.1.3.-, 4.3.2.
   L-Glutamine + 5-[(5-phospho-1-deoxyribulos-1-ylamino)methylideneamino]-1-(5-phosphoribosyl)imidazole-4-carboxamide => 5-Amino-1-(5-Phospho-D-ribosyl)imidazole-4-carboxamide + D-erythro-1-(Imidazol-4-yl)glycerol 3-phosphate + L-Glutamate + H+  (cytosol)
   Genes: hisH and hisF

7. Imidazoleglycerol-phosphate dehydratase, EC 4.2.1.19
   D-erythro-1-(Imidazol-4-yl)glycerol 3-phosphate => H2O + 3-(Imidazol-4-yl)-2-oxopropyl phosphate  (cytosol)
   Genes: hisB

8. Histidinol-phosphate transaminase, EC 2.6.1.9
   L-Glutamate + 3-(Imidazol-4-yl)-2-oxopropyl phosphate => 2-Oxoglutarate + L-Histidinol phosphate  (cytosol)
   Genes: hisC

9. Histidinol-phosphatase, EC 3.1.3.15
   H2O + L-Histidinol phosphate => L-Histidinol + Phosphate  (cytosol)
   Genes: hisB

10. Histidinol dehydrogenase, EC 1.1.1.23
   H2O + L-Histidinol + 2 NAD+ => 3 H+ + L-Histidine + 2 NADH  (cytosol)
   Genes: hisD

Subsystem: Histidine metabolism